# De Novo Triacylglycerol Biosynthesis TG(18:3(6Z,9Z,12Z)/18:3(6Z,9Z,12Z)/18:4(6Z,9Z,12Z,15Z)) (SMP0090886, PW091906)

Organism: Rattus norvegicus
Category: Metabolic

## Description
A triglyceride (TG, triacylglycerol, TAG, or triacylglyceride) is an ester derived from glycerol and three fatty acids. Triglycerides are the main constituents of body fat in humans and other animals, as well as vegetable fat. They are also present in the blood to enable the bidirectional transference of adipose fat and blood glucose from the liver, and are a major component of human skin oils (Wikipedia). De novo biosynthesis of triglycerides is also known as the phosphatidic acid pathway, and it is mainly associated with the liver and adipose tissue. All membrane-localized enzymes are coloured dark green in the image. First, dihydroxyacetone phosphate (or glycerone phosphate) from glycolysis is used by the cytosolic enzyme glycerol-3-phosphate dehydrogenase [NAD(+)] to synthesize sn-glycerol 3-phosphate. Second, the mitochondrial outer membrane enzyme glycerol-3-phosphate acyltransferase esterifies an acyl-group to the sn-1 position of sn-glycerol 3-phosphate to form 1-acyl-sn-glycerol 3-phosphate (lysophosphatidic acid or LPA). The next three steps are localized to the endoplasmic reticulum membrane. The enzyme 1-acyl-sn-glycerol-3-phosphate acyltransferase converts LPA into phosphatidic acid (1,2-diacyl-sn-glycerol 3-phosphate) by esterifying an acyl-group to the sn-2 position of the glycerol backbone. Next, magnesium-dependent phosphatidate phosphatase catalyzes the conversion of phosphatidic acid into diacylglycerol. Last, the enzyme diacylglycerol O-acyltransferase synthesizes triacylglycerol from diacylglycerol and a fatty acyl-CoA.

## Steps
1. NADH + Dihydroxyacetone phosphate + Hydrogen Ion => NAD + Glycerol 3-phosphate; enzyme: Glycerol-3-phosphate dehydrogenase [NAD(+)], cytoplasmic (Gpd1l)
2. gamma-Linolenoyl-CoA + Glycerol 3-phosphate => Coenzyme A + LPA(18:3(6Z,9Z,12Z)/0:0); enzyme: Glycerol-3-phosphate acyltransferase 2, mitochondrial (Gpat2)
3. Transport: LPA(18:3(6Z,9Z,12Z)/0:0) [Mitochondrial Outer Membrane] => LPA(18:3(6Z,9Z,12Z)/0:0) [Endoplasmic Reticulum Membrane]
4. LPA(18:3(6Z,9Z,12Z)/0:0) + gamma-Linolenoyl-CoA => Coenzyme A + PA(18:3(6Z,9Z,12Z)/18:3(6Z,9Z,12Z)); enzyme: 1-acylglycerol-3-phosphate O-acyltransferase 1
5. Water + PA(18:3(6Z,9Z,12Z)/18:3(6Z,9Z,12Z)) => DG(18:3(6Z,9Z,12Z)/18:3(6Z,9Z,12Z)/0:0) + Phosphate; enzyme: Lipin 2
6. DG(18:3(6Z,9Z,12Z)/18:3(6Z,9Z,12Z)/0:0) + Stearidonoyl-CoA => Coenzyme A + TG(18:3(6Z,9Z,12Z)/18:3(6Z,9Z,12Z)/18:4(6Z,9Z,12Z,15Z)); enzyme: Diacylglycerol O-acyltransferase (Dgat1)

## Linked pathways
Glycolysis via Dihydroxyacetone phosphate

## Proteins
Glycerol-3-phosphate dehydrogenase [NAD(+)] (Gpd1l, D3ZAP9); Glycerol-3-phosphate acyltransferase 2, mitochondrial (Gpat2, D3ZI76); 1-acylglycerol-3-phosphate O-acyltransferase 1; Lipin 2; Diacylglycerol O-acyltransferase 1 (Dgat1, Q9ERM3)

## Metabolites
Coenzyme A; DG(18:3(6Z,9Z,12Z)/18:3(6Z,9Z,12Z)/0:0); Dihydroxyacetone phosphate; Glycerol 3-phosphate; Hydrogen Ion; LPA(18:3(6Z,9Z,12Z)/0:0); NAD; NADH; PA(18:3(6Z,9Z,12Z)/18:3(6Z,9Z,12Z)); Phosphate; Stearidonoyl-CoA; TG(18:3(6Z,9Z,12Z)/18:3(6Z,9Z,12Z)/18:4(6Z,9Z,12Z,15Z)); Water; gamma-Linolenoyl-CoA